Transport in Stutzerimonas stutzeri
Subsystem of KBase model GCF_000590475.1, a genome-scale metabolic model of Stutzerimonas stutzeri. It holds 63 reactions and 66 genes.
The model file names no subsystems; reactions are grouped by the subsystem or pathway that their identifiers have in BiGG, VMH, KEGG or MetaCyc, so a group may be only a fragment of its pathway.

reaction | equation | compartment | EC | gene rule | PMID
Transport of dicarboxylates, extracellular | H+ [extracellular space] + Fumarate [extracellular space] <-> H+ [cytosol] + Fumarate [cytosol] | several | 2.A.56.-.- | CH92_RS00990 and CH92_RS11410 and CH92_RS04020 and CH92_RS11925 and CH92_RS10920 and CH92_RS08080 and CH92_RS13595 and CH92_RS05240 and CH92_RS11300 and CH92_RS04025 and CH92_RS20615 | -
Transport of succinate, extracellular | Succinate [extracellular space] + H+ [extracellular space] <-> Succinate [cytosol] + H+ [cytosol] | several | 2.A.56.-.- | CH92_RS20615 and CH92_RS00990 and CH92_RS11410 and CH92_RS04020 and CH92_RS11925 and CH92_RS08080 and CH92_RS13595 and CH92_RS05240 and CH92_RS11300 and CH92_RS04025 and CH92_RS10920 | -
L-methionine R-oxide transport via ABC system | H2O [cytosol] + ATP [cytosol] + L-methionine R-oxide [extracellular space] -> ADP [cytosol] + Phosphate [cytosol] + H+ [cytosol] + L-methionine R-oxide [cytosol] | several | - | CH92_RS00590 and CH92_RS00595 | -
Lead (Pb+2) ABC transporter | H2O [cytosol] + ATP [cytosol] + Pb [cytosol] -> ADP [cytosol] + Phosphate [cytosol] + H+ [cytosol] + Pb [extracellular space] | several | - | CH92_RS17340 | -
oligopeptide-transporting ATPase | H2O [cytosol] + ATP [cytosol] + L-alanylglycine [extracellular space] -> ADP [cytosol] + Phosphate [cytosol] + H+ [cytosol] + L-alanylglycine [cytosol] | several | 3.6.3.23, 3.A.1.5.- | CH92_RS11870 or CH92_RS11875 | -
Dipeptide transport via ABC system (ala-thr) | H2O [cytosol] + ATP [cytosol] + ala-L-Thr-L [extracellular space] -> ADP [cytosol] + Phosphate [cytosol] + H+ [cytosol] + ala-L-Thr-L [cytosol] | several | 3.A.1.5.- | CH92_RS11870 or CH92_RS11875 | -
phosphate ABC transporter permease protein | PPi [cytosol] + H+ [cytosol] -> PPi [extracellular space] + H+ [extracellular space] | several | - | CH92_RS20425 | -
Dipeptide transport via ABC system (ala-glu) | H2O [cytosol] + ATP [cytosol] + ala-L-glu-L [extracellular space] -> ADP [cytosol] + Phosphate [cytosol] + H+ [cytosol] + ala-L-glu-L [cytosol] | several | 3.A.1.5.- | CH92_RS11870 or CH92_RS11875 | -
salicin transport via PEP:Pyr PTS | Phosphoenolpyruvate [cytosol] + Salicin [extracellular space] <-> Pyruvate [cytosol] + Salicin-6P [cytosol] | several | - | CH92_RS17110 | -
Branched chain amino acid:H+ symporter (Leucine) | H+ [extracellular space] + L-Leucine [extracellular space] <-> H+ [cytosol] + L-Leucine [cytosol] | several | - | CH92_RS08660 or (CH92_RS18005 and CH92_RS07235) | -
oligopeptide-transporting ATPase | H2O [cytosol] + ATP [cytosol] + Cys-Gly [extracellular space] -> ADP [cytosol] + Phosphate [cytosol] + H+ [cytosol] + Cys-Gly [cytosol] | several | 3.6.3.23, 3.A.1.5.- | CH92_RS11870 or CH92_RS11875 | -
Ammonia transport via diffusion | NH3 [extracellular space] <-> NH3 [cytosol] | several | - | CH92_RS02170 and CH92_RS06470 and CH92_RS02175 | -
oligopeptide-transporting ATPase | H2O [cytosol] + ATP [cytosol] + Gly-Met [extracellular space] -> ADP [cytosol] + Phosphate [cytosol] + H+ [cytosol] + Gly-Met [cytosol] | several | 3.6.3.23, 3.A.1.5.- | CH92_RS11870 or CH92_RS11875 | -
cytochrome oxidase bo3 (ubiquinol-8: 2.5 protons) | 0.5 O2 [cytosol] + 2.5 H+ [cytosol] + Ubiquinol-8 [cytosol] -> H2O [cytosol] + 2.5 H+ [extracellular space] + Ubiquinone-8 [cytosol] | several | - | (CH92_RS13095 and CH92_RS13100) or CH92_RS08615 or (CH92_RS16615 and CH92_RS16620) | -
Hexadecanoate transport via proton symport | H+ [extracellular space] + Palmitate [extracellular space] <-> H+ [cytosol] + Palmitate [cytosol] | several | - | CH92_RS07625 | -
oligopeptide-transporting ATPase | H2O [cytosol] + ATP [cytosol] + ala-L-asp-L [extracellular space] -> ADP [cytosol] + Phosphate [cytosol] + H+ [cytosol] + ala-L-asp-L [cytosol] | several | 3.6.3.23, 3.A.1.5.- | CH92_RS11870 or CH92_RS11875 | -
Branched chain amino acid:H+ symporter (Isoleucine) | H+ [extracellular space] + L-Isoleucine [extracellular space] <-> H+ [cytosol] + L-Isoleucine [cytosol] | several | - | CH92_RS08660 or (CH92_RS18005 and CH92_RS07235) | -
Gly-Phe ABC transporters | H2O [cytosol] + ATP [cytosol] + Gly-Phe [extracellular space] -> ADP [cytosol] + Phosphate [cytosol] + H+ [cytosol] + Gly-Phe [cytosol] | several | 3.A.1.5.- | CH92_RS11870 or CH92_RS11875 | -
Gly-Cys ABC transporters | H2O [cytosol] + ATP [cytosol] + Gly-Cys [extracellular space] -> ADP [cytosol] + Phosphate [cytosol] + H+ [cytosol] + Gly-Cys [cytosol] | several | 3.A.1.5.- | CH92_RS11870 or CH92_RS11875 | -
Xanthine ion-coupled transport | H+ [extracellular space] + XAN [extracellular space] <-> H+ [cytosol] + XAN [cytosol] | several | 2.A.40.-.- | CH92_RS15820 and CH92_RS19580 and CH92_RS15810 | -
oligopeptide-transporting ATPase | H2O [cytosol] + ATP [cytosol] + Gly-Gln [extracellular space] -> ADP [cytosol] + Phosphate [cytosol] + H+ [cytosol] + Gly-Gln [cytosol] | several | 3.6.3.23, 3.A.1.5.- | CH92_RS11870 or CH92_RS11875 | -
ATP phosphohydrolase (vitamin B12-importing) | H2O [cytosol] + ATP [cytosol] + Vitamin B12r [extracellular space] -> ADP [cytosol] + Phosphate [cytosol] + H+ [cytosol] + Vitamin B12r [cytosol] | several | 3.6.3.33 | CH92_RS17895 | -
cytosine transport in via proton symport | H+ [extracellular space] + Cytosine [extracellular space] <-> H+ [cytosol] + Cytosine [cytosol] | several | - | CH92_RS20905 | -
monosaccharide-transporting ATPase | H2O [cytosol] + ATP [cytosol] + Thyminose [extracellular space] -> ADP [cytosol] + Phosphate [cytosol] + H+ [cytosol] + Thyminose [cytosol] | several | 3.6.3.17 | CH92_RS20925 | -
Inorganic phosphate transporter | Phosphate [cytosol] + H+ [cytosol] -> Phosphate [extracellular space] + H+ [extracellular space] | several | 2.A.20.-.- | CH92_RS20425 | -
ZN2t4 | Zn2+ [cytosol] + H+ [extracellular space] + K+ [extracellular space] <-> Zn2+ [extracellular space] + H+ [cytosol] + K+ [cytosol] | several | - | CH92_RS05060 | -
L-tryptophan transport in via proton symport | L-Tryptophan [extracellular space] + H+ [extracellular space] <-> L-Tryptophan [cytosol] + H+ [cytosol] | several | 2.A.3.1.- | CH92_RS06795 | -
Gly-Try ABC transporters | H2O [cytosol] + ATP [cytosol] + Gly-Tyr [extracellular space] -> ADP [cytosol] + Phosphate [cytosol] + H+ [cytosol] + Gly-Tyr [cytosol] | several | 3.A.1.5.- | CH92_RS11870 or CH92_RS11875 | -
Proton sodium antiport | H+ [cytosol] + Na+ [extracellular space] <-> H+ [extracellular space] + Na+ [cytosol] | several | - | CH92_RS00400 or CH92_RS10195 or (CH92_RS10195 and CH92_RS09790) | -
Tetradecanoate transport via proton symport | H+ [extracellular space] + Myristic acid [extracellular space] <-> H+ [cytosol] + Myristic acid [cytosol] | several | - | CH92_RS07625 | -
cobalt transport in/out via permease (no H+) | Co2+ [cytosol] <-> Co2+ [extracellular space] | several | - | CH92_RS08950 and CH92_RS02245 | -
L-methionine S-oxide transport via ABC system | H2O [cytosol] + ATP [cytosol] + L-Methionine S-oxide [extracellular space] -> ADP [cytosol] + Phosphate [cytosol] + H+ [cytosol] + L-Methionine S-oxide [cytosol] | several | - | CH92_RS00590 and CH92_RS00595 | -
oligopeptide-transporting ATPase | H2O [cytosol] + ATP [cytosol] + Ala-Leu [extracellular space] -> ADP [cytosol] + Phosphate [cytosol] + H+ [cytosol] + Ala-Leu [cytosol] | several | 3.6.3.23, 3.A.1.5.- | CH92_RS11870 or CH92_RS11875 | -
cadminum transport out via antiport | H+ [extracellular space] + K+ [extracellular space] + Cd2+ [cytosol] <-> H+ [cytosol] + K+ [cytosol] + Cd2+ [extracellular space] | several | - | CH92_RS05060 | -
ethanolamine transport in/out via proton symport | H+ [extracellular space] + Aminoethanol [extracellular space] <-> H+ [cytosol] + Aminoethanol [cytosol] | several | 2.A.3.5.- | CH92_RS17710 | -
oligopeptide-transporting ATPase | H2O [cytosol] + ATP [cytosol] + gly-asp-L [extracellular space] -> ADP [cytosol] + Phosphate [cytosol] + H+ [cytosol] + gly-asp-L [cytosol] | several | 3.6.3.23 | CH92_RS11870 or CH92_RS11875 | -
nitrate transport in via proton symport | H+ [extracellular space] + Nitrate [extracellular space] <-> H+ [cytosol] + Nitrate [cytosol] | several | - | CH92_RS12905 | -
Hypoxanthine ion-coupled transport | H+ [extracellular space] + HYXN [extracellular space] <-> H+ [cytosol] + HYXN [cytosol] | several | - | CH92_RS15770 and CH92_RS03465 | -
Dipeptide transport via ABC system (gly-pro-L) | H2O [cytosol] + ATP [cytosol] + gly-pro-L [extracellular space] -> ADP [cytosol] + Phosphate [cytosol] + H+ [cytosol] + gly-pro-L [cytosol] | several | 3.A.1.5.- | CH92_RS11870 or CH92_RS11875 | -
sulfate transport in via proton symport | Sulfate [extracellular space] + H+ [extracellular space] <-> Sulfate [cytosol] + H+ [cytosol] | several | 2.A.53.-.- | CH92_RS00865 | -
cytochrome-c oxidase (H+/e- = 2) | 0.5 O2 [cytosol] + 6 H+ [cytosol] + 2 Cytochrome c2+ [cytosol] <-> H2O [cytosol] + 4 H+ [extracellular space] + 2 Cytochrome c3+ [cytosol] | several | 1.9.3.1 | CH92_RS00515 and CH92_RS09200 and CH92_RS09195 and CH92_RS09190 and CH92_RS20545 and CH92_RS08520 and CH92_RS20540 and CH92_RS08525 and CH92_RS00500 and CH92_RS00505 | -
D-ribose transport out via ABC system | H2O [cytosol] + ATP [cytosol] + D-Ribose [cytosol] -> ADP [cytosol] + Phosphate [cytosol] + H+ [cytosol] + D-Ribose [extracellular space] | several | 3.A.1.2.- | CH92_RS20925 | -
Gly-Leu ABC transporters | H2O [cytosol] + ATP [cytosol] + Gly-Leu [extracellular space] -> ADP [cytosol] + Phosphate [cytosol] + H+ [cytosol] + Gly-Leu [cytosol] | several | 3.A.1.5.- | CH92_RS11870 or CH92_RS11875 | -
TYRt6 | H+ [extracellular space] + L-Tyrosine [extracellular space] <-> H+ [cytosol] + L-Tyrosine [cytosol] | several | 2.A.3.1.- | CH92_RS06795 | -
O2 transport via diffusion | O2 [extracellular space] <-> O2 [cytosol] | several | - | - | -
Vitamin ABC transport | H2O [cytosol] + ATP [cytosol] + Vitamin B12 [extracellular space] -> ADP [cytosol] + Phosphate [cytosol] + H+ [cytosol] + Vitamin B12 [cytosol] | several | - | CH92_RS17895 | -
choline transport via proton symport | H+ [extracellular space] + Choline [extracellular space] <-> H+ [cytosol] + Choline [cytosol] | several | - | CH92_RS13440 and CH92_RS14400 and CH92_RS02150 and CH92_RS20040 and CH92_RS04030 and CH92_RS09410 | -
Dipeptide transport via ABC system (gly-glu) | H2O [cytosol] + ATP [cytosol] + gly-glu-L [extracellular space] -> ADP [cytosol] + Phosphate [cytosol] + H+ [cytosol] + gly-glu-L [cytosol] | several | - | CH92_RS11870 or CH92_RS11875 | -
L-valine transport in via proton symport | H+ [extracellular space] + L-Valine [extracellular space] <-> H+ [cytosol] + L-Valine [cytosol] | several | - | CH92_RS08660 or (CH92_RS07235 and CH92_RS18005) | -
oligopeptide-transporting ATPase | H2O [cytosol] + ATP [cytosol] + Ala-Gln [extracellular space] -> ADP [cytosol] + Phosphate [cytosol] + H+ [cytosol] + Ala-Gln [cytosol] | several | 3.6.3.23, 3.A.1.5.- | CH92_RS11870 or CH92_RS11875 | -
Uracil permease | H+ [extracellular space] + Uracil [extracellular space] <-> H+ [cytosol] + Uracil [cytosol] | several | 2.A.40.-.- | CH92_RS16070 | -
Dipeptide transport via ABC system (met-ala) | H2O [cytosol] + ATP [cytosol] + met-L-ala-L [extracellular space] -> ADP [cytosol] + Phosphate [cytosol] + H+ [cytosol] + met-L-ala-L [cytosol] | several | 3.A.1.5.- | CH92_RS11870 or CH92_RS11875 | -
Dipeptide transport via ABC system (gly-asn) | H2O [cytosol] + ATP [cytosol] + gly-asn-L [extracellular space] -> ADP [cytosol] + Phosphate [cytosol] + H+ [cytosol] + gly-asn-L [cytosol] | several | 3.A.1.5.- | CH92_RS11870 or CH92_RS11875 | -
Octadecanoate transport via proton symport | H+ [extracellular space] + ocdca [extracellular space] <-> H+ [cytosol] + ocdca [cytosol] | several | - | CH92_RS07625 | -
oligopeptide-transporting ATPase | H2O [cytosol] + ATP [cytosol] + Ala-His [extracellular space] -> ADP [cytosol] + Phosphate [cytosol] + H+ [cytosol] + Ala-His [cytosol] | several | 3.6.3.23, 3.A.1.5.- | CH92_RS11870 or CH92_RS11875 | -
PHEt6 | L-Phenylalanine [extracellular space] + H+ [extracellular space] <-> L-Phenylalanine [cytosol] + H+ [cytosol] | several | 2.A.3.1.- | CH92_RS06795 | -
CO2 transporter via diffusion | CO2 [extracellular space] <-> CO2 [cytosol] | several | - | - | -
transport of 4-hydroxybenzyl alcohol [extraorganism-cytosol](passive) | 4-Hydroxy-benzylalcohol [cytosol] -> 4-Hydroxy-benzylalcohol [extracellular space] | several | - | - | -
chlorideion transport out via diffusion | Cl- [extracellular space] -> Cl- [cytosol] | several | - | - | -
Copper transport via ABC system | H2O [cytosol] + ATP [cytosol] + Cu2+ [extracellular space] -> ADP [cytosol] + Phosphate [cytosol] + Cu2+ [cytosol] + H+ [cytosol] | several | - | CH92_RS17340 and CH92_RS08440 | -
Copper-transporting ATPase | H2O [cytosol] + ATP [cytosol] + Cu2+ [cytosol] -> ADP [cytosol] + Phosphate [cytosol] + Cu2+ [extracellular space] + H+ [cytosol] | several | 3.6.3.-, 3.6.3.4, 3.A.3.-.- | CH92_RS17340 and CH92_RS08440 | -
Mg2+-importing ATPase | H2O [cytosol] + ATP [cytosol] + Mg [extracellular space] -> ADP [cytosol] + Phosphate [cytosol] + H+ [cytosol] + Mg [cytosol] | several | 3.6.3.2, 7.2.2.m | - | -
magnesium transport in/out via permease (no H+) | Mg [cytosol] <-> Mg [extracellular space] | several | 1.A.35.-.- | CH92_RS08950 and CH92_RS02245 | -

Genes: CH92_RS00990, CH92_RS11410, CH92_RS04020, CH92_RS11925, CH92_RS10920, CH92_RS08080, CH92_RS13595, CH92_RS05240, CH92_RS11300, CH92_RS04025, CH92_RS20615, CH92_RS00590, CH92_RS00595, CH92_RS17340, CH92_RS11870, CH92_RS11875, CH92_RS20425, CH92_RS17110, CH92_RS08440, CH92_RS08660, CH92_RS18005, CH92_RS07235, CH92_RS02170, CH92_RS06470, CH92_RS02175, CH92_RS13095, CH92_RS13100, CH92_RS08615, CH92_RS16615, CH92_RS16620, CH92_RS07625, CH92_RS15820, CH92_RS19580, CH92_RS15810, CH92_RS17895, CH92_RS20905, CH92_RS20925, CH92_RS05060, CH92_RS06795, CH92_RS00400, CH92_RS10195, CH92_RS09790, CH92_RS08950, CH92_RS02245, CH92_RS17710, CH92_RS12905, CH92_RS15770, CH92_RS03465, CH92_RS00865, CH92_RS00515, CH92_RS09200, CH92_RS09195, CH92_RS09190, CH92_RS20545, CH92_RS08520, CH92_RS20540, CH92_RS08525, CH92_RS00500, CH92_RS00505, CH92_RS13440, CH92_RS14400, CH92_RS02150, CH92_RS20040, CH92_RS04030, CH92_RS09410, CH92_RS16070